A KEGG organism pathway
Organism: Equus caballus (horse) (Eukaryotes > Animals > Mammals > Perissodactyla)
Derived from the reference map by orthology, which does not show that the pathway is active here.

Reaction sequence 1
1. UDP-N-acetyl-alpha-D-glucosamine => N-Acetyl-D-mannosamine. UDP-N-acetyl-alpha-D-glucosamine + H2O <=> N-Acetyl-D-mannosamine + UDP (R00414, EC 3.2.1.183). Catalysed by bifunctional UDP-N-acetylglucosamine 2-epimerase / N-acetylmannosamine kinase: GNE (100067216).
2. N-Acetyl-D-mannosamine => N-Acetyl-D-mannosamine 6-phosphate. ATP + N-Acetyl-D-mannosamine <=> ADP + N-Acetyl-D-mannosamine 6-phosphate (R02705, EC 2.7.1.60). Catalysed by bifunctional UDP-N-acetylglucosamine 2-epimerase / N-acetylmannosamine kinase: GNE.
3. N-Acetyl-D-mannosamine 6-phosphate => N-Acetylneuraminate 9-phosphate. N-Acetylneuraminate 9-phosphate + Orthophosphate <=> N-Acetyl-D-mannosamine 6-phosphate + Phosphoenolpyruvate + H2O (R04435, EC 2.5.1.56, 2.5.1.57). Catalysed by sialic acid synthase: NANS (100064126).
4. N-Acetylneuraminate 9-phosphate => N-Acetylneuraminate. N-Acetylneuraminate 9-phosphate + H2O <=> N-Acetylneuraminate + Orthophosphate (R01805, EC 3.1.3.29). Catalysed by N-acylneuraminate-9-phosphatase: NANP (100057290).
5. N-Acetylneuraminate <=> CMP-N-acetylneuraminate. CTP + N-Acetylneuraminate <=> Diphosphate + CMP-N-acetylneuraminate (R01117, EC 2.7.7.43). Catalysed by N-acylneuraminate/3-deoxy-D-glycero-D-galacto-nononate cytidylyltransferase: CMAS (100064384), 111767497, 111772031, 111772222.
6. CMP-N-acetylneuraminate <=> CMP-N-glycoloylneuraminate. CMP-N-acetylneuraminate + 2 Ferrocytochrome b5 + Oxygen + 2 H+ <=> CMP-N-glycoloylneuraminate + 2 Ferricytochrome b5 + H2O (R01115, EC 1.14.18.2). Catalysed by CMP-N-acetylneuraminate monooxygenase: CMAH (100067842).

Reaction sequence 2
1. D-Fructose 6-phosphate => D-Glucosamine 6-phosphate. L-Glutamine + D-Fructose 6-phosphate <=> L-Glutamate + D-Glucosamine 6-phosphate (R00768, EC 2.6.1.16). Catalysed by glutamine---fructose-6-phosphate transaminase (isomerizing): GFPT1 (100061157), GFPT2 (100067002).
2. D-Glucosamine 6-phosphate => N-Acetyl-D-glucosamine 6-phosphate. Acetyl-CoA + D-Glucosamine 6-phosphate <=> CoA + N-Acetyl-D-glucosamine 6-phosphate (R02058, EC 2.3.1.4). Catalysed by glucosamine-phosphate N-acetyltransferase: GNPNAT1 (100054883).
3. N-Acetyl-D-glucosamine 6-phosphate <=> N-Acetyl-alpha-D-glucosamine 1-phosphate (R08193, EC 5.4.2.3). Catalysed by phosphoacetylglucosamine mutase: PGM3 (100065388).
4. N-Acetyl-alpha-D-glucosamine 1-phosphate => UDP-N-acetyl-alpha-D-glucosamine. UTP + N-Acetyl-alpha-D-glucosamine 1-phosphate <=> Diphosphate + UDP-N-acetyl-alpha-D-glucosamine (R00416, EC 2.7.7.23). Catalysed by UDP-N-acetylglucosamine/UDP-N-acetylgalactosamine diphosphorylase: UAP1L1 (100067752).

Reaction sequence 3
1. alpha-D-Glucose => alpha-D-Glucose 6-phosphate. ATP + alpha-D-Glucose <=> ADP + alpha-D-Glucose 6-phosphate (R01786, EC 2.7.1.1, 2.7.1.2). Catalysed by hexokinase: HK2 (100009677), HK3 (100068725), HKDC1 (100072686), HK1 (100072687); glucokinase: GCK (100051836).
2. alpha-D-Glucose 6-phosphate => D-Glucose 1-phosphate. D-Glucose 1-phosphate <=> alpha-D-Glucose 6-phosphate (R00959, EC 5.4.2.2). Catalysed by phosphoglucomutase: PGM1 (100069980); phosphoglucomutase / phosphopentomutase: PGM2 (100064893).
3. D-Glucose 1-phosphate => UDP-glucose. UTP + D-Glucose 1-phosphate <=> Diphosphate + UDP-glucose (R00289, EC 2.7.7.9). Catalysed by UTP--glucose-1-phosphate uridylyltransferase: UGP2 (100051543).

Reaction sequence 4
1. D-Mannose => D-Mannose 6-phosphate. ATP + D-Mannose <=> ADP + D-Mannose 6-phosphate (R01326, EC 2.7.1.1). Catalysed by hexokinase: HK2, HK3, HKDC1, HK1.
2. D-Mannose 6-phosphate <=> D-Mannose 1-phosphate (R01818, EC 5.4.2.8). Catalysed by phosphomannomutase: PMM1 (100055891), PMM2 (100057523).
3. D-Mannose 1-phosphate => GDP-mannose. GTP + D-Mannose 1-phosphate <=> Diphosphate + GDP-mannose (R00885, EC 2.7.7.13). Catalysed by mannose-1-phosphate guanylyltransferase: GMPPA (100059471), GMPPB (100062712).

Reaction sequence 5
1. GDP-mannose => GDP-4-dehydro-6-deoxy-D-mannose. GDP-mannose <=> GDP-4-dehydro-6-deoxy-D-mannose + H2O (R00888, EC 4.2.1.47). Catalysed by GDPmannose 4,6-dehydratase: GMDS (100057325).
2. GDP-4-dehydro-6-deoxy-D-mannose => GDP-L-fucose. GDP-L-fucose + NADP+ <=> GDP-4-dehydro-6-deoxy-D-mannose + NADPH + H+ (R05692, EC 1.1.1.271). Catalysed by GDP-L-fucose synthase: GFUS (100063484).

Reaction sequence 6
1. L-Fucose => L-Fucose 1-phosphate. ATP + L-Fucose <=> ADP + L-Fucose 1-phosphate (R03161, EC 2.7.1.52). Catalysed by fucokinase: FCSK (100054844).
2. L-Fucose 1-phosphate => GDP-L-fucose. GTP + L-Fucose 1-phosphate <=> Diphosphate + GDP-L-fucose (R01951, EC 2.7.7.30). Catalysed by fucose-1-phosphate guanylyltransferase: FPGT (100533993).

Reaction sequence 7 (genes listed for only part of it)
1. UDP-glucose => UDP-glucuronate. UDP-glucose + H2O + 2 NAD+ <=> UDP-glucuronate + 2 NADH + 2 H+ (R00286, EC 1.1.1.22). Catalysed by UDPglucose 6-dehydrogenase: UGDH (100055067).
2. UDP-glucuronate => UDP-D-xylose. UDP-glucuronate <=> UDP-D-xylose + CO2 (R01384, EC 4.1.1.35). Catalysed by UDP-glucuronate decarboxylase: UXS1 (100054871).
3. UDP-D-xylose <=> UDP-L-arabinose. Reaction R01473. No gene is listed for this step.

Further reactions
* dTDP-glucose => dTDP-4-oxo-6-deoxy-D-glucose. dTDP-glucose <=> dTDP-4-oxo-6-deoxy-D-glucose + H2O (R06513, EC 4.2.1.46). Catalysed by dTDP-glucose 4,6-dehydratase: TGDS (100058960).
* D-Fructose 6-phosphate <=> D-Mannose 6-phosphate. D-Mannose 6-phosphate <=> D-Fructose 6-phosphate (R00772, EC 5.3.1.8). Catalysed by mannose-6-phosphate isomerase: MPI (100062077).
* N-Acetyl-alpha-D-galactosamine 1-phosphate => UDP-N-acetyl-D-galactosamine. UTP + N-Acetyl-alpha-D-galactosamine 1-phosphate <=> Diphosphate + UDP-N-acetyl-D-galactosamine (R10183, EC 2.7.7.83). Catalysed by UDP-N-acetylglucosamine/UDP-N-acetylgalactosamine diphosphorylase: UAP1L1.
* D-Mannose 6-phosphate => 3-Deoxy-D-glycero-D-galacto-non-2-ulopyranosonate 9-phosphate. Phosphoenolpyruvate + D-Mannose 6-phosphate + H2O <=> 3-Deoxy-D-glycero-D-galacto-non-2-ulopyranosonate 9-phosphate + Orthophosphate (R11439, EC 2.5.1.132). Catalysed by sialic acid synthase: NANS.
* 3-Deoxy-D-glycero-D-galacto-non-2-ulopyranosonate => CMP-3-deoxy-D-glycero-D-galacto-non-2-ulopyranosonate. CTP + 3-Deoxy-D-glycero-D-galacto-non-2-ulopyranosonate <=> Diphosphate + CMP-3-deoxy-D-glycero-D-galacto-non-2-ulopyranosonate (R11441, EC 2.7.7.92). Catalysed by N-acylneuraminate/3-deoxy-D-glycero-D-galacto-nononate cytidylyltransferase: CMAS, 111767497, 111772031, 111772222.
* myo-Inositol => D-Glucuronate. myo-Inositol + Oxygen <=> D-Glucuronate + H2O (R01184, EC 1.13.99.1). Catalysed by inositol oxygenase: MIOX (100056580).
* N-Acetyl-D-glucosamine => N-Acetyl-D-glucosamine 6-phosphate. ATP + N-Acetyl-D-glucosamine <=> ADP + N-Acetyl-D-glucosamine 6-phosphate (R01201, EC 2.7.1.59). Catalysed by N-acetylglucosamine kinase: NAGK (100050213).
* alpha-D-Galactose => alpha-D-Galactose 1-phosphate. ATP + alpha-D-Galactose <=> ADP + alpha-D-Galactose 1-phosphate (R01092, EC 2.7.1.6). Catalysed by galactokinase: GALK1 (100059493).
* UDP-glucose <=> UDP-alpha-D-galactose (R00291, EC 5.1.3.2). Catalysed by UDP-glucose 4-epimerase: GALE (100057723).
* alpha-D-Glucose 6-phosphate <=> D-Fructose 6-phosphate (R13199, EC 5.3.1.9). Catalysed by glucose-6-phosphate isomerase: GPI (100057160).
* D-Fructose => D-Fructose 6-phosphate. ATP + D-Fructose <=> ADP + D-Fructose 6-phosphate (R00760, EC 2.7.1.1). Catalysed by hexokinase: HK2, HK3, HKDC1, HK1.
* D-Glucosamine => D-Glucosamine 6-phosphate. ATP + D-Glucosamine <=> ADP + D-Glucosamine 6-phosphate (R01961, EC 2.7.1.1). Catalysed by hexokinase: HK2, HK3, HKDC1, HK1.
* N-Acetyl-D-galactosamine => N-Acetyl-alpha-D-galactosamine 1-phosphate. N-Acetyl-D-galactosamine + ATP <=> N-Acetyl-alpha-D-galactosamine 1-phosphate + ADP (R08967, EC 2.7.1.157). Catalysed by N-acetylgalactosamine kinase: GALK2 (100070040).

Name of this pathway: Biosynthesis of nucleotide sugars - Equus caballus (horse)
KEGG pathway ecb01250
Class: Pathway map

Modules complete in this genome
* UDP-Glc biosynthesis, Glc => UDP-Glc (M00549)
* UDP-GlcNAc biosynthesis, eukaryotes, Fru-6P => UDP-GlcNAc (M00892)
* CMP-Neu5Ac/Neu5Gc biosynthesis, animals, UDP-GlcNAc => CMP-Neu5Ac => CMP-Neu5Gc (M00955)
* GDP-L-Fuc biosynthesis, GDP-Man => GDP-L-Fuc (M01016)
* UDP-GlcNAc biosynthesis, GlcNAc => UDP-GlcNAc (M01003)
* GDP-Man biosynthesis, Man => GDP-Man (M01015)
* GDP-L-Fuc biosynthesis, L-Fuc => GDP-L-Fuc (M01001)
* GDP-Man biosynthesis, Fru-6P => GDP-Man (M01000)
